One subsystem of filtered-Reactions.tbl (DriesClose/Validation-PaRMMoSaHN), a genome-scale metabolic model of an organism or community that the file does not name: 14 reactions and 2 genes.

reaction | equation | compartment | EC | gene rule | PMID
Butyryl-[acyl-carrier protein]:malonyl-CoA C-acyltransferase(decarboxylating, oxoacyl- and enoyl-reducing) | H+ + NADH + But-2-enoyl-[acyl-carrier protein] -> NAD + Butyryl-ACP | cytosol | 1.3.1.9 | BCPNCO_18245 or BCPNCO_18250 | -
Tetradecanoyl-[acyl-carrier protein]:malonyl-CoA C-acyltransferase(decarboxylating, oxoacyl- and enoyl-reducing) | H+ + NADH + (2E)-Tetradecenoyl-[acp] -> NAD + Myristoyl-ACP | cytosol | 1.3.1.9 | BCPNCO_18245 or BCPNCO_18250 | -
Dodecanoyl-[acyl-carrier protein]:malonyl-CoA C-acyltransferase(decarboxylating, oxoacyl- and enoyl-reducing) | H+ + NADH + (2E)-Dodecenoyl-[acp] -> NAD + Dodecanoyl-ACP | cytosol | 1.3.1.9 | BCPNCO_18245 or BCPNCO_18250 | -
Octanoyl-[acyl-carrier protein]:malonyl-CoA C-acyltransferase(decarboxylating, oxoacyl- and enoyl-reducing) | H+ + NADH + (2E)-Octenoyl-[acp] -> NAD + Octanoyl-ACP | cytosol | 1.3.1.9 | BCPNCO_18245 or BCPNCO_18250 | -
Hexanoyl-[acyl-carrier protein]:malonyl-CoA C-acyltransferase(decarboxylating, oxoacyl- and enoyl-reducing) | H+ + NADH + (2E)-Hexenoyl-[acp] -> NAD + Hexanoyl-ACP | cytosol | 1.3.1.9 | BCPNCO_18245 or BCPNCO_18250 | -
Decanoyl-[acyl-carrier protein]:malonyl-CoA C-acyltransferase(decarboxylating, oxoacyl- and enoyl-reducing) | H+ + NADH + (2E)-Decenoyl-[acp] -> NAD + Decanoyl-ACP | cytosol | 1.3.1.9 | BCPNCO_18245 or BCPNCO_18250 | -
Hexadecanoyl-[acyl-carrier protein]:malonyl-CoA C-acyltransferase(decarboxylating, oxoacyl- and enoyl-reducing) | H+ + NADH + (2E)-Hexadecenoyl-[acp] -> NAD + hexadecanoyl-acp | cytosol | 1.3.1.9 | BCPNCO_18245 or BCPNCO_18250 | -
acyl-[acyl-carrier-protein]:NAD+ oxidoreductase | H+ + NADH + trans-2,3-Dehydroacyl-[acyl-carrier protein] -> NAD + Acyl-[acyl-carrier protein] | cytosol | 1.3.1.9 | BCPNCO_18250 | -
rxn07579 | H+ + NADH + (2E)-Octadecenoyl-[acp] -> NAD + Stearoyl-[acyl-carrier protein] | cytosol | 1.3.1.9 | BCPNCO_18250 | -
enoyl-[acyl-carrier-protein] reductase (NADH) (n-C12:1) | H+ + NADH + trans-3-cis-5-dodecenoyl-[acyl-carrier protein] <-> NAD + cis-dodec-5-enoyl-[acyl-carrier protein] | cytosol | 1.3.1.9 | BCPNCO_18250 | -
enoyl-[acyl-carrier-protein] reductase (NADH) (n-C14:1) | H+ + NADH + trans-3-cis-7-myristoleoyl-[acyl-carrier protein] <-> NAD + Tetradecenoyl-ACP | cytosol | 1.3.1.9 | BCPNCO_18250 | -
trans hexadecenoyl-[acp] reductase | H+ + NADH + (2E)-Hexadecenoyl-[acp] -> NAD + Palmitoyl-ACP | cytosol | 1.3.1.9 | BCPNCO_18250 | -
enoyl-[acyl-carrier-protein] reductase (NADH) (n-C16:1) | H+ + NADH + trans-3-cis-9-palmitoleoyl-[acyl-carrier protein] <-> NAD + Hexadecenoyl-ACP | cytosol | 1.3.1.9 | BCPNCO_18250 | -
enoyl-[acyl-carrier-protein] reductase (NADH) (n-C18:1) | H+ + NADH + trans-3-cis-11-vacceoyl-[acyl-carrier protein] <-> NAD + Octadecenoyl-ACP | cytosol | 1.3.1.9 | BCPNCO_18250 | -

Subsystem: 8-amino-7-oxononanoate biosynthesis IV